trans-caffeate degradation (aerobic) in an organism or community that the file does not name
Subsystem of Mada85 (Talon-Jost/SynCom), a genome-scale metabolic model of an organism or community that the file does not name. It holds 3 reactions and 10 genes.

- ATP + CoA + Ferulate => PPi + H+ + AMP + Feruloyl-CoA in the cytosol. Ferulate:CoA ligase (AMP-forming) (EC 6.2.1.34), encoded by gnl_DSMZ_unitig_0_quiver_consensus_1603439_1601883 or gnl_DSMZ_unitig_0_quiver_consensus_230616_232151 or gnl_DSMZ_unitig_0_quiver_consensus_3286444_3284924 or gnl_DSMZ_unitig_0_quiver_consensus_516688_518130 or gnl_DSMZ_unitig_0_quiver_consensus_912823_911351. KEGG R02194; MetaNetX MNXR99582.
- H2O + NAD + Vanillin => 2 H+ + NADH + Vanillate in the cytosol. vanillin:NAD oxidoreductase (EC 1.2.1.67), encoded by gnl_DSMZ_unitig_0_quiver_consensus_1029169_1030584 or gnl_DSMZ_unitig_0_quiver_consensus_1041506_1042924 or gnl_DSMZ_unitig_0_quiver_consensus_2522823_2521333 or gnl_DSMZ_unitig_0_quiver_consensus_2972428_2973930 or gnl_DSMZ_unitig_0_quiver_consensus_3159363_3157924. KEGG R05699; MetaNetX MNXR105208.
- H2O + NAD + Protocatechualdehyde <=> H+ + NADH + Protocatechuate in the cytosol. Vanillin: NAD oxidoreductase (34dhbald) (EC 1.2.1.67), encoded by gnl_DSMZ_unitig_0_quiver_consensus_1029169_1030584 or gnl_DSMZ_unitig_0_quiver_consensus_1041506_1042924 or gnl_DSMZ_unitig_0_quiver_consensus_2522823_2521333 or gnl_DSMZ_unitig_0_quiver_consensus_2972428_2973930 or gnl_DSMZ_unitig_0_quiver_consensus_3159363_3157924.